Expanded DAG metabolism in an organism or community that the file does not name
Subsystem of iAT_PLT_636 (SBRG/bigg_models_data), a genome-scale metabolic model of an organism or community that the file does not name. It holds 70 reactions and 21 genes.

reaction | equation | compartment | EC | gene rule | PMID
GPAM hs 18 2 | linoleic coenzyme A cytosol + Glycerol 3-phosphate cytosol → alpha hs 18 2 + Coenzyme A cytosol | cytosol | - | 57678 | -
AGPAT1 18 2 20 4 | C20:4-CoA cytosol + alpha hs 18 2 → pa hs 18 2 20 4 + Coenzyme A cytosol | cytosol | - | 137964 or 56894 or 10554 or 10555 or 55326 or 56895 | -
PPAP 18 2 20 4 | pa hs 18 2 20 4 + H2O cytosol → Phosphate cytosol + dag hs 18 2 20 4 | cytosol | - | 8611 or 8612 or 8613 | -
LPS2 18 2 20 4 | dag hs 18 2 20 4 + H2O cytosol → H+ cytosol + mag hs 18 2 + arachidonic acid cytosol | cytosol | - | 4023 | -
DAGK hs 18 2 18 2 | H+ cytosol + ADP cytosol + pa hs 18 2 18 2 ⇌ ATP cytosol + dag hs 18 2 18 2 | cytosol | - | 1606 or 1607 or 1608 or 1609 or 9162 or 8525 or 8526 or 8527 or 160851 | -
LPS2 18 2 18 2 | dag hs 18 2 18 2 + H2O cytosol → linoleic acid (all cis C18:2) n-6 cytosol + mag hs 18 2 + H+ cytosol | cytosol | - | 4023 | -
DAGK hs 18 1 20 4 | H+ cytosol + ADP cytosol + pa hs 18 1 20 4 ⇌ ATP cytosol + dag hs 18 1 20 4 | cytosol | - | 1606 or 1607 or 1608 or 1609 or 9162 or 8525 or 8526 or 8527 or 160851 | -
LPS2 18 1 20 4 | dag hs 18 1 20 4 + H2O cytosol → monoacylglycerol 2(homo sapiens C18:1) cytosol + arachidonic acid cytosol + H+ cytosol | cytosol | - | 4023 | -
Diacylglycerol phosphate kinase (homo sapiens, C18:1,C18:2) | H+ cytosol + pa hs 18 1 18 2 + ADP cytosol ⇌ ATP cytosol + dag hs 18 1 18 2 | cytosol | - | 1606 or 1607 or 1608 or 1609 or 9162 or 8525 or 8526 or 8527 or 160851 | -
LPS2 18 1 18 2 | dag hs 18 1 18 2 + H2O cytosol → H+ cytosol + monoacylglycerol 2(homo sapiens C18:1) cytosol + linoleic acid (all cis C18:2) n-6 cytosol | cytosol | - | 4023 | -
Diacylglycerol phosphate kinase (homo sapiens, C18:1,C18:1) | H+ cytosol + pa hs 18 1 18 1 + ADP cytosol ⇌ ATP cytosol + dag hs 18 1 18 1 | cytosol | - | 1606 or 1607 or 1608 or 1609 or 9162 or 8525 or 8526 or 8527 or 160851 | -
LPS2 18 1 18 1 | H2O cytosol + dag hs 18 1 18 1 → H+ cytosol + octadecenoate (n-C18:1) cytosol + monoacylglycerol 2(homo sapiens C18:1) cytosol | cytosol | - | 4023 | -
DAGK hs 18 0 20 4 | H+ cytosol + phosphatidic acid (homo sapiens, C18:0, C20:4) cytosol + ADP cytosol ⇌ ATP cytosol + diacylglycerol (homo sapiens, C18:0, C20:4) cytosol | cytosol | - | 1606 or 1607 or 1608 or 1609 or 9162 or 8525 or 8526 or 8527 or 160851 | -
LPS2 18 0 20 4 | diacylglycerol (homo sapiens, C18:0, C20:4) cytosol + H2O cytosol → H+ cytosol + monoacylglycerol 2 (homo sapiens C18:0) cytosol + arachidonic acid cytosol | cytosol | - | 4023 | -
DAGK hs 18 0 18 2 | H+ cytosol + pa hs 18 0 18 2 + ADP cytosol ⇌ ATP cytosol + dag hs 18 0 18 2 | cytosol | - | 1606 or 1607 or 1608 or 1609 or 9162 or 8525 or 8526 or 8527 or 160851 | -
LPS2 18 0 18 2 | dag hs 18 0 18 2 + H2O cytosol → H+ cytosol + monoacylglycerol 2 (homo sapiens C18:0) cytosol + linoleic acid (all cis C18:2) n-6 cytosol | cytosol | - | 4023 | -
DAGK hs 18 0 18 1 | H+ cytosol + ADP cytosol + pa hs 18 0 18 1 ⇌ ATP cytosol + dag hs 18 0 18 1 | cytosol | - | 1606 or 1607 or 1608 or 1609 or 9162 or 8525 or 8526 or 8527 or 160851 | -
LPS2 18 0 18 1 | H2O cytosol + dag hs 18 0 18 1 → H+ cytosol + octadecenoate (n-C18:1) cytosol + monoacylglycerol 2 (homo sapiens C18:0) cytosol | cytosol | - | 4023 | -
DAGK hs 18 0 18 0 | H+ cytosol + pa hs 18 0 18 0 + ADP cytosol ⇌ dag hs 18 0 18 0 + ATP cytosol | cytosol | - | 1606 or 1607 or 1608 or 1609 or 9162 or 8525 or 8526 or 8527 or 160851 | -
LPS2 18 0 18 0 | H2O cytosol + dag hs 18 0 18 0 → H+ cytosol + monoacylglycerol 2 (homo sapiens C18:0) cytosol + octadecanoate (n-C18:0) cytosol | cytosol | - | 4023 | -
DAGK hs 16 0 20 4 | H+ cytosol + pa hs 16 0 20 4 + ADP cytosol ⇌ ATP cytosol + dag hs 16 0 20 4 | cytosol | - | 1606 or 1607 or 1608 or 1609 or 9162 or 8525 or 8526 or 8527 or 160851 | -
LPS2 16 0 20 4 | dag hs 16 0 20 4 + H2O cytosol → H+ cytosol + arachidonic acid cytosol + mag hs 16 0 | cytosol | - | 4023 | -
Diacylglycerol phosphate kinase (homo sapiens, C16:0, C18:2) | H+ cytosol + ADP cytosol + pa hs 16 0 18 2 ⇌ ATP cytosol + dag hs 16 0 18 2 | cytosol | - | 1606 or 1607 or 1608 or 1609 or 9162 or 8525 or 8526 or 8527 or 160851 | -
LPS2 16 0 18 2 | H2O cytosol + dag hs 16 0 18 2 → mag hs 16 0 + linoleic acid (all cis C18:2) n-6 cytosol + H+ cytosol | cytosol | - | 4023 | -
Diacylglycerol phosphate kinase (homo sapiens, C16:0, C18:1) | H+ cytosol + pa hs 16 0 18 1 + ADP cytosol ⇌ ATP cytosol + diacylglycerol (homo sapiens, C16:0, C18:1) cytosol | cytosol | - | 1606 or 1607 or 1608 or 1609 or 9162 or 8525 or 8526 or 8527 or 160851 | -
LPS2 16 0 18 1 | H2O cytosol + diacylglycerol (homo sapiens, C16:0, C18:1) cytosol → H+ cytosol + octadecenoate (n-C18:1) cytosol + mag hs 16 0 | cytosol | - | 4023 | -
DAGK hs 20 4 20 4 | H+ cytosol + pa hs 20 4 20 4 + ADP cytosol ⇌ ATP cytosol + dag hs 20 4 20 4 | cytosol | - | 1606 or 1607 or 1608 or 1609 or 9162 or 8525 or 8526 or 8527 or 160851 | -
LPS2 20 4 20 4 | H2O cytosol + dag hs 20 4 20 4 → H+ cytosol + arachidonic acid cytosol + monoglycerol 2 (homo sapiens C20:4) cytosol | cytosol | - | 4023 | -
DAGK hs 18 2 20 4 | H+ cytosol + pa hs 18 2 20 4 + ADP cytosol ⇌ ATP cytosol + dag hs 18 2 20 4 | cytosol | - | 1606 or 1607 or 1608 or 1609 or 9162 or 8525 or 8526 or 8527 or 160851 | -
DAGK hs 16 0 18 0 | H+ cytosol + pa hs 16 0 18 0 + ADP cytosol ⇌ ATP cytosol + diacylglycerol (homo sapiens, C16:0, C18:0) cytosol | cytosol | - | 1606 or 1607 or 1608 or 1609 or 9162 or 8525 or 8526 or 8527 or 160851 | -
LPS2 16 0 18 0 | diacylglycerol (homo sapiens, C16:0, C18:0) cytosol + H2O cytosol → H+ cytosol + mag hs 16 0 + octadecanoate (n-C18:0) cytosol | cytosol | - | 4023 | -
Diacylglycerol phosphate kinase (homo sapiens, C16:0, C16:0) | H+ cytosol + ADP cytosol + pa hs 16 0 16 0 ⇌ dag hs 16 0 16 0 + ATP cytosol | cytosol | - | 1606 or 1607 or 1608 or 1609 or 9162 or 8525 or 8526 or 8527 or 160851 | -
LPS2 16 0 16 0 | dag hs 16 0 16 0 + H2O cytosol → H+ cytosol + mag hs 16 0 + Hexadecanoate (n-C16:0) cytosol | cytosol | - | 4023 | -
LPS3 hs 16 0 | mag hs 16 0 + H2O cytosol → H+ cytosol + Glycerol cytosol + Hexadecanoate (n-C16:0) cytosol | cytosol | - | 11343 | -
LPS3 hs 20 4 | monoglycerol 2 (homo sapiens C20:4) cytosol + H2O cytosol → H+ cytosol + Glycerol cytosol + arachidonic acid cytosol | cytosol | - | 11343 | -
LPS3 hs 18 0 | monoacylglycerol 2 (homo sapiens C18:0) cytosol + H2O cytosol → H+ cytosol + Glycerol cytosol + octadecanoate (n-C18:0) cytosol | cytosol | - | 11343 | -
LPS3 hs 18 1 | monoacylglycerol 2(homo sapiens C18:1) cytosol + H2O cytosol → H+ cytosol + octadecenoate (n-C18:1) cytosol + Glycerol cytosol | cytosol | - | 11343 | -
LPS3 hs 18 2 | H2O cytosol + mag hs 18 2 → H+ cytosol + Glycerol cytosol + linoleic acid (all cis C18:2) n-6 cytosol | cytosol | - | 11343 | -
AGPAT1 18 2 18 2 | linoleic coenzyme A cytosol + alpha hs 18 2 → pa hs 18 2 18 2 + Coenzyme A cytosol | cytosol | - | 137964 or 56894 or 10554 or 10555 or 55326 or 56895 | -
PPAP 18 2 18 2 | H2O cytosol + pa hs 18 2 18 2 → Phosphate cytosol + dag hs 18 2 18 2 | cytosol | - | 8611 or 8612 or 8613 | -
GPAM hs 18 1 | Glycerol 3-phosphate cytosol + Octadecenoyl-CoA (n-C18:1CoA) cytosol → alpha hs 18 1 + Coenzyme A cytosol | cytosol | - | 57678 | -
AGPAT1 18 1 20 4 | C20:4-CoA cytosol + alpha hs 18 1 → Coenzyme A cytosol + pa hs 18 1 20 4 | cytosol | - | 137964 or 56894 or 10554 or 10555 or 55326 or 56895 | -
PPAP 18 1 20 4 | pa hs 18 1 20 4 + H2O cytosol → dag hs 18 1 20 4 + Phosphate cytosol | cytosol | - | 8611 or 8612 or 8613 | -
AGPAT1 18 1 18 2 | linoleic coenzyme A cytosol + alpha hs 18 1 → Coenzyme A cytosol + pa hs 18 1 18 2 | cytosol | - | 137964 or 56894 or 10554 or 10555 or 55326 or 56895 | -
Phosphatidic acid phosphatase (C18:1,C18:2) | pa hs 18 1 18 2 + H2O cytosol → dag hs 18 1 18 2 + Phosphate cytosol | cytosol | - | 8611 or 8612 or 8613 | -
AGPAT1 18 1 18 1 | alpha hs 18 1 + Octadecenoyl-CoA (n-C18:1CoA) cytosol → Coenzyme A cytosol + pa hs 18 1 18 1 | cytosol | - | 137964 or 56894 or 10554 or 10555 or 55326 or 56895 | -
Phosphatidic acid phosphatase (C18:1,C18:1) | pa hs 18 1 18 1 + H2O cytosol → Phosphate cytosol + dag hs 18 1 18 1 | cytosol | - | 8611 or 8612 or 8613 | -
GPAM hs 18 0 | Glycerol 3-phosphate cytosol + Stearoyl-CoA (n-C18:0CoA) cytosol → Coenzyme A cytosol + alpha hs 18 0 | cytosol | - | 57678 | -
AGPAT1 18 0 20 4 | C20:4-CoA cytosol + alpha hs 18 0 → phosphatidic acid (homo sapiens, C18:0, C20:4) cytosol + Coenzyme A cytosol | cytosol | - | 137964 or 56894 or 10554 or 10555 or 55326 or 56895 | -
PPAP 18 0 20 4 | phosphatidic acid (homo sapiens, C18:0, C20:4) cytosol + H2O cytosol → diacylglycerol (homo sapiens, C18:0, C20:4) cytosol + Phosphate cytosol | cytosol | - | 8611 or 8612 or 8613 | -
AGPAT1 18 0 18 2 | linoleic coenzyme A cytosol + alpha hs 18 0 → Coenzyme A cytosol + pa hs 18 0 18 2 | cytosol | - | 137964 or 56894 or 10554 or 10555 or 55326 or 56895 | -
PPAP 18 0 18 2 | pa hs 18 0 18 2 + H2O cytosol → dag hs 18 0 18 2 + Phosphate cytosol | cytosol | - | 8611 or 8612 or 8613 | -
AGPAT1 18 0 18 1 | Octadecenoyl-CoA (n-C18:1CoA) cytosol + alpha hs 18 0 → Coenzyme A cytosol + pa hs 18 0 18 1 | cytosol | - | 137964 or 56894 or 10554 or 10555 or 55326 or 56895 | -
PPAP 18 0 18 1 | pa hs 18 0 18 1 + H2O cytosol → dag hs 18 0 18 1 + Phosphate cytosol | cytosol | - | 8611 or 8612 or 8613 | -
AGPAT1 18 0 18 0 | Stearoyl-CoA (n-C18:0CoA) cytosol + alpha hs 18 0 → pa hs 18 0 18 0 + Coenzyme A cytosol | cytosol | - | 137964 or 56894 or 10554 or 10555 or 55326 or 56895 | -
PPAP 18 0 18 0 | pa hs 18 0 18 0 + H2O cytosol → Phosphate cytosol + dag hs 18 0 18 0 | cytosol | - | 8611 or 8612 or 8613 | -
GPAM hs 16 0 | Glycerol 3-phosphate cytosol + Palmitoyl-CoA (n-C16:0CoA) cytosol → alpha hs 16 0 + Coenzyme A cytosol | cytosol | - | 57678 | -
AGPAT1 16 0 20 4 | C20:4-CoA cytosol + alpha hs 16 0 → pa hs 16 0 20 4 + Coenzyme A cytosol | cytosol | - | 137964 or 56894 or 10554 or 10555 or 55326 or 56895 | -
PPAP 16 0 20 4 | pa hs 16 0 20 4 + H2O cytosol → dag hs 16 0 20 4 + Phosphate cytosol | cytosol | - | 8611 or 8612 or 8613 | -
AGPAT1 16 0 18 2 | linoleic coenzyme A cytosol + alpha hs 16 0 → pa hs 16 0 18 2 + Coenzyme A cytosol | cytosol | - | 137964 or 56894 or 10554 or 10555 or 55326 or 56895 | -
Phosphatidic acid phosphatase (C16:0, C18:2) | H2O cytosol + pa hs 16 0 18 2 → dag hs 16 0 18 2 + Phosphate cytosol | cytosol | - | 8611 or 8612 or 8613 | -
AGPAT1 16 0 18 1 | alpha hs 16 0 + Octadecenoyl-CoA (n-C18:1CoA) cytosol → pa hs 16 0 18 1 + Coenzyme A cytosol | cytosol | - | 137964 or 56894 or 10554 or 10555 or 55326 or 56895 | -
Phosphatidic acid phosphatase (C16:0, C18:1) | H2O cytosol + pa hs 16 0 18 1 → Phosphate cytosol + diacylglycerol (homo sapiens, C16:0, C18:1) cytosol | cytosol | - | 8611 or 8612 or 8613 | -
AGPAT1 16 0 18 0 | Stearoyl-CoA (n-C18:0CoA) cytosol + alpha hs 16 0 → pa hs 16 0 18 0 + Coenzyme A cytosol | cytosol | - | 137964 or 56894 or 10554 or 10555 or 55326 or 56895 | -
PPAP 16 0 18 0 | pa hs 16 0 18 0 + H2O cytosol → Phosphate cytosol + diacylglycerol (homo sapiens, C16:0, C18:0) cytosol | cytosol | - | 8611 or 8612 or 8613 | -
AGPAT1 16 0 16 0 | Palmitoyl-CoA (n-C16:0CoA) cytosol + alpha hs 16 0 → pa hs 16 0 16 0 + Coenzyme A cytosol | cytosol | - | 137964 or 56894 or 10554 or 10555 or 55326 or 56895 | -
Phosphatidic acid phosphatase (C16:0, C16:0) | H2O cytosol + pa hs 16 0 16 0 → dag hs 16 0 16 0 + Phosphate cytosol | cytosol | - | 8611 or 8612 or 8613 | -
GPAM hs 20 4 | C20:4-CoA cytosol + Glycerol 3-phosphate cytosol → alpha hs 20 4 + Coenzyme A cytosol | cytosol | - | 57678 | -
AGPAT1 20 4 20 4 | alpha hs 20 4 + C20:4-CoA cytosol → pa hs 20 4 20 4 + Coenzyme A cytosol | cytosol | - | 137964 or 56894 or 10554 or 10555 or 55326 or 56895 | -
PPAP 20 4 20 4 | pa hs 20 4 20 4 + H2O cytosol → Phosphate cytosol + dag hs 20 4 20 4 | cytosol | - | 8611 or 8612 or 8613 | -

Genes: 8611, 8612, 8613, 137964, 56894, 10554, 10555, 55326, 56895, 4023, 1606, 1607, 1608, 1609, 9162, 8525, 8526, 8527, 160851, 11343, 57678